Nucleotides and nucleic acids in an organism or community that the file does not name
Subsystem of SRR9206397.asm1 (Gibbons-Lab/2021_microbiome_course_data), a genome-scale metabolic model of an organism or community that the file does not name. It holds 7 reactions and 3 genes.
The model file names no subsystems; reactions are grouped by the subsystem or pathway that their identifiers have in BiGG, VMH, KEGG or MetaCyc, so a group may be only a fragment of its pathway.

1. 3  nucleotidase  3  AMP (3NUCLE1), EC 3.1.3.6
   3 AMP + H2O <-> Adenosine + Phosphate  (cytosol)
   Genes: k141_76_22

2. 3  nucleotidase  3  UMP (3NUCLE2), EC 3.1.3.6
   3 UMP + H2O <-> Phosphate + Uridine  (cytosol)
   Genes: k141_76_22

3. 3  nucleotidase  3  cMP (3NUCLE3), EC 3.1.3.6
   3 CMP + H2O <-> Cytidine + Phosphate  (cytosol)
   Genes: k141_76_22

4. 3  nucleotidase  guanosine 3  phosphate (3NUCLE4), EC 3.1.3.6
   Guanosine 3 phosphate + H2O <-> Guanosine + Phosphate  (cytosol)
   Genes: k141_76_22

5. Deoxycytidine kinase (ADADir), EC 2.7.1.145, 2.7.1.213, 2.7.1.74
   ATP + Deoxycytidine -> ADP + DCMP + H+  (cytosol)
   Genes: k141_78_103

6. Phosphoribosylformylglycinamidine synthase (PRFGS_1), EC 6.3.5.3
   ATP + N2-Formyl-N1-(5-phospho-D-ribosyl)glycinamide + L-Glutamine + H2O -> ADP + 2-(Formamido)-N1-(5-phospho-D-ribosyl)acetamidine + L-Glutamate + 2 H+ + Phosphate  (cytosol)
   Genes: k141_80_28

7. Uricase (URIC), EC 1.7.3.3
   2 H2O + O2 + Urate -> Allantoin + CO2 + Hydrogen peroxide  (cytosol)

Genes: k141_76_22, k141_78_103, k141_80_28